One carbon pool by folate in Saccharomyces cerevisiae S288C
Subsystem of The Consensus Genome-Scale Metabolic Model of Yeast (hongzhonglu/digital_cell_course), a genome-scale metabolic model of Saccharomyces cerevisiae S288C. It holds 8 reactions and 5 genes.

reaction | equation | compartment | EC | gene rule | PMID
r_0080: 5,10-methylenetetrahydrofolate reductase (NADPH) | 5,10-methylenetetrahydrofolate + H+ + NADPH => 5-methyltetrahydrofolate + NADP(+) | cytoplasm | 1.5.1.20 | MET13 [YGL125W] or MET12 [YPL023C] | 21623372
r_0732: methylenetetrahydrofolate dehydrogenase (NADP) | 5,10-methylenetetrahydrofolate + NADP(+) <=> 5,10-methenyl-THF + NADPH | cytoplasm | 1.5.1.5, 3.5.4.9, 6.3.4.3 | ADE3 [YGR204W] | -
r_0725: methenyltetrahydrofolate cyclohydrolase | 5,10-methenyl-THF + H2O <=> 10-formyl-THF + H+ | cytoplasm | 1.5.1.5, 3.5.4.9, 6.3.4.3 | ADE3 [YGR204W] | -
r_0446: formate-tetrahydrofolate ligase | ATP + formate + THF <=> 10-formyl-THF + ADP + phosphate | cytoplasm | 1.5.1.5, 3.5.4.9, 6.3.4.3 | ADE3 [YGR204W] | 10871621, 1916088, 8852837
r_0447: formate-tetrahydrofolate ligase | ATP + formate + THF <=> 10-formyl-THF + ADP + phosphate | mitochondrion | 1.5.1.5, 3.5.4.9, 6.3.4.3 | MIS1 [YBR084W] | 10871621, 1916088, 8852837
r_0724: methenyltetrahydrifikate cyclohydrolase | 5,10-methenyl-THF + H2O <=> 10-formyl-THF + H+ | mitochondrion | 1.5.1.5, 3.5.4.9, 6.3.4.3 | MIS1 [YBR084W] | -
r_0731: methylenetetrahydrofolate dehydrogenase (NAD) | 5,10-methylenetetrahydrofolate + NAD => 5,10-methenyl-THF + NADH | cytoplasm | 1.5.1.15 | MTD1 [YKR080W] | -
r_0733: methylenetetrahydrofolate dehydrogenase (NADP) | 5,10-methylenetetrahydrofolate + NADP(+) <=> 5,10-methenyl-THF + NADPH | mitochondrion | 1.5.1.5, 3.5.4.9, 6.3.4.3 | MIS1 [YBR084W] | 10871621, 1916088, 8852837